Transport, mitochondrial in Homo sapiens (part 1 of 2)
Subsystem of ASYN (opencobra/COBRA.papers), a genome-scale metabolic model of Homo sapiens. It holds 214 reactions and 41 genes.

reaction | equation | compartment | EC | gene rule | PMID
10FTHFtm: 10-Formyltetrahydrofolate Mitochondrial Transport via Diffusion | 10-Formyltetrahydrofolate [cytosol] <=> 10-Formyltetrahydrofolate [mitochondrion] | several | - | - | 11375437
3AIBtmi: 3-Amino-Isobutyrate Transport, Mitochondrial | (S)-3-Aminoisobutyric Acid [mitochondrion] => (S)-3-Aminoisobutyric Acid [cytosol] | several | - | ABAT or ABAT | -
3MOBt2im: 3-Methyl-2-Oxobutanoate Mitochondrial Transport via Proton Symport | H+ [cytosol] + 3-Methyl-2-Oxobutanoate [cytosol] => H+ [mitochondrion] + 3-Methyl-2-Oxobutanoate [mitochondrion] | several | - | - | 8428987
3MOPt2im: 3-Methyl-2-Oxopentanoate Mitochondrial Transport via Proton Symport | H+ [cytosol] + 3-Methyl-2-Oxopentanoate [cytosol] => H+ [mitochondrion] + 3-Methyl-2-Oxopentanoate [mitochondrion] | several | - | - | 8428987
4ABUTtm: 4-Aminobutanoate Mitochondrial Transport via Diffusion | 4-Aminobutanoate [cytosol] <=> 4-Aminobutanoate [mitochondrion] | several | - | - | 10407778
4MOPt2im: 4-Methyl-2-Oxopentanoate Mitochondrial Transport via Proton Symport | H+ [cytosol] + 4-Methyl-2-Oxopentanoate [cytosol] => H+ [mitochondrion] + 4-Methyl-2-Oxopentanoate [mitochondrion] | several | - | - | 8428987
4MPTNLtm: 4-Methylpentanal Transport, Mitochondrial | 4-Methylpentanal [cytosol] <=> 4-Methylpentanal [mitochondrion] | several | - | - | 8428987
ACACt2m: Acetoacetate Mitochondrial Transport via H+ Symport | H+ [cytosol] + Acetoacetate [cytosol] <=> H+ [mitochondrion] + Acetoacetate [mitochondrion] | several | - | SLC16A1 | 28726, 627555
ACETONEt2m: Acetone Mitochondrial Transport via Proton Symport | H+ [cytosol] + Acetone [cytosol] <=> H+ [mitochondrion] + Acetone [mitochondrion] | several | - | SLC16A1 | -
ACRNtm: O-Acetylcarnintine Transport into Mitochondria via Diffusion | O-Acetylcarnitine [cytosol] <=> O-Acetylcarnitine [mitochondrion] | several | - | SLC25A20 | 14598172, 977593
r2433: Mitochondrial Carrier (Mc) Tcdb:2.A.29.8.3 | O-Acetylcarnitine [cytosol] + L-Carnitine [mitochondrion] <=> O-Acetylcarnitine [mitochondrion] + L-Carnitine [cytosol] | several | - | SLC25A20 | 14598172, 1735445, 18406340, 1988962, 2351134, 2355017, 6361812, 7892212, 8132483
CRNtim: L-Carnitine Transport Out of Mitochondria via Diffusion | L-Carnitine [mitochondrion] <=> L-Carnitine [cytosol] | several | - | SLC25A20 | 14598172
r1001: Facilitated Diffusion | L-Carnitine [cytosol] + Palmitoleoyl-Carnitine [mitochondrion] <=> L-Carnitine [mitochondrion] + Palmitoleoyl-Carnitine [cytosol] | several | - | - | 14598172, 1735445, 18406340, 1988962, 2351134, 2355017, 6361812, 7892212, 8132483
r1005: Facilitated Diffusion | L-Carnitine [cytosol] + Malonyl-Carnitin [mitochondrion] <=> L-Carnitine [mitochondrion] + Malonyl-Carnitin [cytosol] | several | - | - | 14598172, 1735445, 18406340, 1988962, 2351134, 2355017, 6361812, 7892212, 8132483
r2434: Mitochondrial Carrier (Mc) Tcdb:2.A.29.8.3 | L-Carnitine [mitochondrion] + Octanoyl Carnitine [cytosol] <=> L-Carnitine [cytosol] + Octanoyl Carnitine [mitochondrion] | several | - | SLC25A20 | 14598172, 1735445, 18406340, 1988962, 2351134, 2355017, 6361812, 7892212, 8132483
r1008: Facilitated Diffusion | L-Carnitine [cytosol] + C20:4 Carnitine [peroxisome] => C20:4 Carnitine [cytosol] + L-Carnitine [peroxisome] | several | - | - | 14598172, 1735445, 18406340, 1988962, 2351134, 2355017, 6361812, 7892212, 8132483
HMR_2757: HMR 2757 | L-Carnitine [cytosol] + C20:4 Carnitine [mitochondrion] <=> L-Carnitine [mitochondrion] + C20:4 Carnitine [cytosol] | several | - | SLC22A9 or SLC22A1 or SLC25A20 or SLC25A29 or SLC22A4 | -
r2435: Mitochondrial Carrier (Mc) Tcdb:2.A.29.8.3 | L-Carnitine [mitochondrion] + L-Palmitoylcarnitine [cytosol] <=> L-Carnitine [cytosol] + L-Palmitoylcarnitine [mitochondrion] | several | - | SLC25A20 | 14598172, 1735445, 18406340, 1988962, 2351134, 2355017, 6361812, 7892212, 8132483
r2436: Mitochondrial Carrier (Mc) Tcdb:2.A.29.8.3 | L-Carnitine [mitochondrion] + L-Oleoylcarnitine [cytosol] <=> L-Carnitine [cytosol] + L-Oleoylcarnitine [mitochondrion] | several | - | SLC25A20 | 14598172, 1735445, 18406340, 1988962, 2351134, 2355017, 6361812, 7892212, 8132483
r2437: Mitochondrial Carrier (Mc) Tcdb:2.A.29.8.3 | L-Carnitine [mitochondrion] + O-Propanoylcarnitine [cytosol] <=> L-Carnitine [cytosol] + O-Propanoylcarnitine [mitochondrion] | several | - | SLC25A20 | 14598172, 1735445, 18406340, 1988962, 2351134, 2355017, 6361812, 7892212, 8132483
r2438: Mitochondrial Carrier (Mc) Tcdb:2.A.29.8.3 | L-Carnitine [mitochondrion] + Butyryl Carnitine [cytosol] <=> L-Carnitine [cytosol] + Butyryl Carnitine [mitochondrion] | several | - | SLC25A20 | 14598172, 1735445, 18406340, 1988962, 2351134, 2355017, 6361812, 7892212, 8132483
C4tmc: Transport of Bytyrylcarnitine into Mitochondrial Matrix | Butyryl Carnitine [cytosol] <=> Butyryl Carnitine [mitochondrion] | several | - | SLC25A20 | -
HMR_2603: HMR 2603 | L-Carnitine [cytosol] + Dodecanoylcarnitine [mitochondrion] <=> L-Carnitine [mitochondrion] + Dodecanoylcarnitine [cytosol] | several | - | SLC22A9 or SLC22A1 or SLC25A20 or SLC25A29 or SLC22A4 | -
HMR_2604: Carnitine O-Acetyltransferase | CoA + Dodecanoylcarnitine <=> L-Carnitine + Lauroyl Coenzyme A | mitochondrion | 2.3.1.7 | CRAT or CPT2 | -
HMR_2609: HMR 2609 | L-Carnitine [cytosol] + Tetradecanoylcarnitine [mitochondrion] <=> L-Carnitine [mitochondrion] + Tetradecanoylcarnitine [cytosol] | several | - | SLC22A9 or SLC22A1 or SLC25A20 or SLC25A29 or SLC22A4 | -
HMR_2610: Carnitine O-Acetyltransferase | CoA + Tetradecanoylcarnitine <=> L-Carnitine + Myristoyl Coenzyme A | mitochondrion | 2.3.1.7 | CRAT or CPT2 | -
HMR_2612 | L-Carnitine [cytosol] + Tetradecenoylcarnitine(5) [mitochondrion] <=> L-Carnitine [mitochondrion] + Tetradecenoylcarnitine(5) [cytosol] | several | - | SLC22A9 or SLC22A1 or SLC25A20 or SLC25A29 or SLC22A4 | -
HMR_2624: HMR 2624 | L-Carnitine [cytosol] + Pentadecanoylcarnitine [mitochondrion] <=> L-Carnitine [mitochondrion] + Pentadecanoylcarnitine [cytosol] | several | - | SLC22A9 or SLC22A1 or SLC25A20 or SLC25A29 or SLC22A4 | -
HMR_2634: HMR 2634 | L-Carnitine [cytosol] + Trans-Hexadec-2-Enoyl Carnitine [mitochondrion] <=> L-Carnitine [mitochondrion] + Trans-Hexadec-2-Enoyl Carnitine [cytosol] | several | - | SLC22A9 or SLC22A1 or SLC25A20 or SLC25A29 or SLC22A4 | -
HMR_2644: HMR 2644 | L-Carnitine [cytosol] + Heptadecanoylcarnitine [mitochondrion] <=> L-Carnitine [mitochondrion] + Heptadecanoylcarnitine [cytosol] | several | - | SLC22A9 or SLC22A1 or SLC25A20 or SLC25A29 or SLC22A4 | -
HMR_2655 | L-Carnitine [cytosol] + O-Octadecanoyl-R-Carnitine [mitochondrion] <=> L-Carnitine [mitochondrion] + O-Octadecanoyl-R-Carnitine [cytosol] | several | - | SLC22A9 or SLC22A1 or SLC25A20 or SLC25A29 or SLC22A4 | -
HMR_2659: Carnitine O-Acetyltransferase | L-Carnitine + 13Z-Octadecenoyl Coenzyme A <=> CoA + L-Oleoylcarnitine | mitochondrion | 2.3.1.7 | CRAT or CPT2 | -
HMR_2667: HMR 2667 | L-Carnitine [mitochondrion] + Elaidic carnitine [cytosol] <=> L-Carnitine [cytosol] + Elaidic carnitine [mitochondrion] | several | - | SLC22A9 or SLC22A1 or SLC25A20 or SLC25A29 or SLC22A4 | -
HMR_2673: HMR 2673 | L-Carnitine [mitochondrion] + 6Z,9Z-Octadecadienoylcarnitine [cytosol] <=> L-Carnitine [cytosol] + 6Z,9Z-Octadecadienoylcarnitine [mitochondrion] | several | - | SLC22A9 or SLC22A1 or SLC25A20 or SLC25A29 or SLC22A4 | -
HMR_2679: HMR 2679 | L-Carnitine [cytosol] + Eicosanoylcarnitine [mitochondrion] <=> L-Carnitine [mitochondrion] + Eicosanoylcarnitine [cytosol] | several | - | SLC22A9 or SLC22A1 or SLC25A20 or SLC25A29 or SLC22A4 | -
HMR_2703: HMR 2703 | L-Carnitine [cytosol] + Docosanoylcarnitine [mitochondrion] <=> L-Carnitine [mitochondrion] + Docosanoylcarnitine [cytosol] | several | - | SLC22A9 or SLC22A1 or SLC25A20 or SLC25A29 or SLC22A4 | -
HMR_2704: Carnitine O-Acetyltransferase | CoA + Docosanoylcarnitine <=> L-Carnitine + Docosanoyl Coenzyme A | mitochondrion | 2.3.1.7 | CRAT or CPT2 | -
HMR_2712: HMR 2712 | L-Carnitine [cytosol] + Octadecatrienoylcarnitine [mitochondrion] <=> L-Carnitine [mitochondrion] + Octadecatrienoylcarnitine [cytosol] | several | - | SLC22A9 or SLC22A1 or SLC25A20 or SLC25A29 or SLC22A4 | -
HMR_2713: Carnitine O-Acetyltransferase | CoA + Octadecatrienoylcarnitine <=> L-Carnitine + Alpha-Linolenoyl Coenzyme A | mitochondrion | 2.3.1.7 | CRAT or CPT2 | -
HMR_2715: HMR 2715 | L-Carnitine [mitochondrion] + 6Z,9Z,12Z,15Z-Octadecatetraenoylcarnitine [cytosol] <=> L-Carnitine [cytosol] + 6Z,9Z,12Z,15Z-Octadecatetraenoylcarnitine [mitochondrion] | several | - | SLC22A9 or SLC22A1 or SLC25A20 or SLC25A29 or SLC22A4 | -
HMR_2718: HMR 2718 | L-Carnitine [mitochondrion] + 8Z,11Z,14Z,17Z-Eicosatetraenoylcarnitine [cytosol] <=> L-Carnitine [cytosol] + 8Z,11Z,14Z,17Z-Eicosatetraenoylcarnitine [mitochondrion] | several | - | SLC22A9 or SLC22A1 or SLC25A20 or SLC25A29 or SLC22A4 | -
HMR_2722: HMR 2722 | L-Carnitine [mitochondrion] + 5Z,8Z,11Z,14Z,17Z-Eicosapentaenoylcarnitine [cytosol] <=> L-Carnitine [cytosol] + 5Z,8Z,11Z,14Z,17Z-Eicosapentaenoylcarnitine [mitochondrion] | several | - | SLC22A9 or SLC22A1 or SLC25A20 or SLC25A29 or SLC22A4 | -
HMR_2727: HMR 2727 | L-Carnitine [mitochondrion] + 7Z,10Z,13Z,16Z,19Z-Docosapentaenoylcarnitine [cytosol] <=> L-Carnitine [cytosol] + 7Z,10Z,13Z,16Z,19Z-Docosapentaenoylcarnitine [mitochondrion] | several | - | SLC22A9 or SLC22A1 or SLC25A20 or SLC25A29 or SLC22A4 | -
HMR_2731: HMR 2731 | L-Carnitine [cytosol] + Docosahexaenoylcarnitine [mitochondrion] <=> L-Carnitine [mitochondrion] + Docosahexaenoylcarnitine [cytosol] | several | - | SLC22A9 or SLC22A1 or SLC25A20 or SLC25A29 or SLC22A4 | -
HMR_2744 | L-Carnitine [cytosol] + Linoleyl Carnitine [mitochondrion] <=> L-Carnitine [mitochondrion] + Linoleyl Carnitine [cytosol] | several | - | SLC22A9 or SLC22A1 or SLC25A20 or SLC25A29 or SLC22A4 | -
HMR_2748 | L-Carnitine [cytosol] + Gamma-Linolenoylcarnitine [mitochondrion] <=> L-Carnitine [mitochondrion] + Gamma-Linolenoylcarnitine [cytosol] | several | - | SLC22A9 or SLC22A1 or SLC25A20 or SLC25A29 or SLC22A4 | -
HMR_2753: HMR 2753 | L-Carnitine [cytosol] + 8Z,11Z,14Z-Eicosatrienoylcarnitine [mitochondrion] <=> L-Carnitine [mitochondrion] + 8Z,11Z,14Z-Eicosatrienoylcarnitine [cytosol] | several | - | SLC22A9 or SLC22A1 or SLC25A20 or SLC25A29 or SLC22A4 | -
HMR_2760: HMR 2760 | L-Carnitine [cytosol] + Ocosatetraenoylcarnitine [mitochondrion] <=> Ocosatetraenoylcarnitine [cytosol] + L-Carnitine [mitochondrion] | several | - | SLC22A9 or SLC22A1 or SLC25A20 or SLC25A29 or SLC22A4 | -
HMR_2764: HMR 2764 | L-Carnitine [mitochondrion] + 4Z,7Z,10Z,13Z,16Z-Docosapentaenoylcarnitine [cytosol] <=> L-Carnitine [cytosol] + 4Z,7Z,10Z,13Z,16Z-Docosapentaenoylcarnitine [mitochondrion] | several | - | SLC22A9 or SLC22A1 or SLC25A20 or SLC25A29 or SLC22A4 | -
ACt2m: Acetate Mitochondrial Transport via Proton Symport | H+ [cytosol] + Acetate [cytosol] <=> H+ [mitochondrion] + Acetate [mitochondrion] | several | - | - | 10198029, 15755952
ADNtm: Adenosine Faciliated Transport in Mitochondria | Adenosine [cytosol] <=> Adenosine [mitochondrion] | several | - | SLC29A1 | 10722669, 12838422, 14607828
AMETt2m: S-Adenosyl-L-Methionine Reversible Transport, Mitochondrial | S-Adenosyl-L-Methionine [cytosol] + S-Adenosyl-L-Homocysteine [mitochondrion] <=> S-Adenosyl-L-Homocysteine [cytosol] + S-Adenosyl-L-Methionine [mitochondrion] | several | - | SLC25A26 or SLC25A26 or SLC25A26 | 14674884
AHCYStd: Diffusion of S-Adenosyl-L-Homocysteine | S-Adenosyl-L-Homocysteine [mitochondrion] <=> S-Adenosyl-L-Homocysteine [cytosol] | several | - | - | 8283303
AMETtd: Diffusion of S-Adenosyl-L-Methionine | S-Adenosyl-L-Methionine [cytosol] <=> S-Adenosyl-L-Methionine [mitochondrion] | several | - | - | -
ARGtm: Arginine Mitochondrial Transport via Ornithine Carrier | H+ [mitochondrion] + L-Arginine [cytosol] <=> H+ [cytosol] + L-Arginine [mitochondrion] | several | - | SLC25A2 or SLC25A15 | 14598172
ASNtm: L-Asparagine Transport, Mitochondrial | L-Asparagine [cytosol] => L-Asparagine [mitochondrion] | several | - | - | -
ATPtm: ADP/ATP Transporter, Mitochondrial | ADP [cytosol] + ATP [mitochondrion] => ATP [cytosol] + ADP [mitochondrion] | several | 3.6.3.14 | SLC25A4 or SLC25A6 or SLC25A5 | 14598172
BALAtmr: Beta-Alanine Reversible Mitochondrial Transport (Diffusion) | Beta-Alanine [cytosol] <=> Beta-Alanine [mitochondrion] | several | - | - | 15304357
BHBtm: (R)-3-Hydroxybutanoate Mitochondrial Transport via H+ Symport | H+ [cytosol] + (R)-3-Hydroxybutyrate [cytosol] <=> H+ [mitochondrion] + (R)-3-Hydroxybutyrate [mitochondrion] | several | - | - | 3427918
CHLtm: Choline Transport via Diffusion (Cytosol to Mitochondria) | Choline [cytosol] <=> Choline [mitochondrion] | several | - | - | 10984
CHSTEROLt1: Cholesterol Intracellular Transport | Cholesterol [lysosome] <=> Cholesterol [mitochondrion] | several | - | STARD3 | 12070139, 12370263, 12770731
CHSTEROLt2: Cholesterol Intracellular Transport | Cholesterol [endoplasmic reticulum] <=> Cholesterol [mitochondrion] | several | - | - | 12370263, 12770731
CHSTEROLt3: Cholesterol Intracellular Transport | Cholesterol [cytosol] <=> Cholesterol [mitochondrion] | several | - | - | 12370263, 12770731
CO2tm: CO2 Transport (Diffusion), Mitochondrial | CO2 [cytosol] <=> CO2 [mitochondrion] | several | - | - | 3081508
COAtm: Transport of Coenzyme A | CoA [cytosol] <=> CoA [mitochondrion] | several | - | SLC25A16 | 14598172
DGSNtm: Deoyguanosine Transport in Mitochondria | Deoxyguanosine [cytosol] <=> Deoxyguanosine [mitochondrion] | several | - | - | 3696164
DHFtm: Dihydrofolate Reversible Mitochondrial Transport | 7,8-Dihydrofolate [cytosol] <=> 7,8-Dihydrofolate [mitochondrion] | several | - | - | 11375437
DMGtm: Transport of Dimethylglycine via Diffusion, Mitochondrial | N,N-Dimethylglycine [cytosol] <=> N,N-Dimethylglycine [mitochondrion] | several | - | - | -
DNDPt42m: Transport of dUTP via ADP Antiport | ADP [mitochondrion] + Deoxyuridine-5'-Triphosphate [cytosol] => ADP [cytosol] + Deoxyuridine-5'-Triphosphate [mitochondrion] | several | - | SLC25A19 | 11226231
DNDPt43m: Transport of dUTP via ATP Antiport | ATP [mitochondrion] + Deoxyuridine-5'-Triphosphate [cytosol] => ATP [cytosol] + Deoxyuridine-5'-Triphosphate [mitochondrion] | several | - | SLC25A19 | 11226231
FALDtm: Formaldehyde Transport via Diffusion, Mitochondrial | Formaldehyde [mitochondrion] <=> Formaldehyde [cytosol] | several | - | - | -
FUMSO3tm: Fumarate:Sulfite Antiport, Mitochondrial | Sulfite [mitochondrion] + Fumarate [cytosol] <=> Sulfite [cytosol] + Fumarate [mitochondrion] | several | - | SLC25A10 | 14598172, 4441366
FUMSO4tm: Fumarate:Sulfate Antiport, Mitochondrial | Fumarate [cytosol] + Sulfate [mitochondrion] <=> Fumarate [mitochondrion] + Sulfate [cytosol] | several | - | SLC25A10 | 14598172, 4441366
FUMtm: Fumarate Transport, Mitochondrial | Orthophosphate [mitochondrion] + Fumarate [cytosol] <=> Orthophosphate [cytosol] + Fumarate [mitochondrion] | several | - | SLC25A10 | 14598172, 3587497
FUMTSULtm: Fumarate:Thiosulfate Antiport, Mitochondrial | Fumarate [cytosol] + Thiosulfate [mitochondrion] <=> Fumarate [mitochondrion] + Thiosulfate [cytosol] | several | - | SLC25A10 | 14598172, 4441366
r0821: Mitochondrial Carrier (Mc) Tcdb:2.A.29.2.2 | Fumarate [cytosol] + Succinate [mitochondrion] <=> Succinate [cytosol] + Fumarate [mitochondrion] | several | - | SLC25A10 | 10585886, 14598172, 17173541, 18406340, 4424886, 4441366, 5099217, 8329439
r0822: Mitochondrial Carrier (Mc) Tcdb:2.A.29.2.2 | Fumarate [cytosol] + (S)-Malate [mitochondrion] <=> (S)-Malate [cytosol] + Fumarate [mitochondrion] | several | - | SLC25A10 | 10585886, 14598172, 17173541, 18406340, 4424886, 4441366, 5099217, 8329439
AKGMALtm: Alpha-Ketoglutarate/Malate Transporter | 2-Oxoglutarate [mitochondrion] + (S)-Malate [cytosol] <=> 2-Oxoglutarate [cytosol] + (S)-Malate [mitochondrion] | several | - | SLC25A11 or SLC25A10 | 14598172
r0819: Mitochondrial Carrier (Mc) Tcdb:2.A.29.2.2 | 2-Oxoglutarate [cytosol] + Succinate [mitochondrion] <=> 2-Oxoglutarate [mitochondrion] + Succinate [cytosol] | several | - | SLC25A10 | 10585886, 14598172, 17173541, 18406340, 4424886, 4441366, 5099217, 8329439
r2373: Mitochondrial Carrier (Mc) Tcdb:2.A.29.7.2 | 2-Oxoglutarate [cytosol] + Citrate [mitochondrion] <=> 2-Oxoglutarate [mitochondrion] + Citrate [cytosol] | several | - | SLC25A1 | 14598172, 16919238, 17173541, 18406340, 8132483
r2377: Mitochondrial Carrier (Mc) Tcdb:2.A.29.7.2 | 2-Oxoglutarate [cytosol] + Cis-Aconitate [mitochondrion] <=> 2-Oxoglutarate [mitochondrion] + Cis-Aconitate [cytosol] | several | - | SLC25A1 | 14598172, 16919238, 17173541, 18406340, 8132483
r2371: Mitochondrial Carrier (Mc) Tcdb:2.A.29.7.2 | Citrate [mitochondrion] + Cis-Aconitate [cytosol] <=> Citrate [cytosol] + Cis-Aconitate [mitochondrion] | several | - | SLC25A1 | 14598172
r2372: Mitochondrial Carrier (Mc) Tcdb:2.A.29.7.2 | Isocitric Acid [mitochondrion] + Cis-Aconitate [cytosol] <=> Isocitric Acid [cytosol] + Cis-Aconitate [mitochondrion] | several | - | SLC25A1 | 14598172
r2378: Mitochondrial Carrier (Mc) Tcdb:2.A.29.7.2 | Succinate [cytosol] + Cis-Aconitate [mitochondrion] <=> Succinate [mitochondrion] + Cis-Aconitate [cytosol] | several | - | SLC25A1 | 14598172, 16919238, 17173541, 18406340, 8132483
r2379: Mitochondrial Carrier (Mc) Tcdb:2.A.29.7.2 | (S)-Malate [cytosol] + Cis-Aconitate [mitochondrion] <=> (S)-Malate [mitochondrion] + Cis-Aconitate [cytosol] | several | - | SLC25A1 | 14598172, 16919238, 17173541, 18406340, 8132483
r2380: Mitochondrial Carrier (Mc) Tcdb:2.A.29.7.2 | Oxalate [cytosol] + Cis-Aconitate [mitochondrion] <=> Cis-Aconitate [cytosol] + Oxalate [mitochondrion] | several | - | SLC25A1 | 14598172, 16919238, 17173541, 18406340, 8132483
r2374: Mitochondrial Carrier (Mc) Tcdb:2.A.29.7.2 | Citrate [mitochondrion] + Oxalate [cytosol] <=> Citrate [cytosol] + Oxalate [mitochondrion] | several | - | SLC25A1 | 14598172, 16919238, 17173541, 18406340, 8132483
CITtam: Citrate Transport, Mitochondrial | Citrate [cytosol] + (S)-Malate [mitochondrion] <=> Citrate [mitochondrion] + (S)-Malate [cytosol] | several | - | SLC25A1 | 14598172
CITtbm: Citrate Transport, Mitochondrial | Citrate [cytosol] + Phosphoenolpyruvate [mitochondrion] <=> Phosphoenolpyruvate [cytosol] + Citrate [mitochondrion] | several | - | SLC25A1 | 14598172
r0915: Mitochondrial Carrier (Mc) Tcdb:2.A.29.7.2 | Citrate [cytosol] + Succinate [mitochondrion] <=> Citrate [mitochondrion] + Succinate [cytosol] | several | - | SLC25A1 | 14598172, 16919238, 17173541, 18406340, 8132483
r0917: Mitochondrial Carrier (Mc) Tcdb:2.A.29.7.2 | Citrate [cytosol] + Isocitric Acid [mitochondrion] <=> Citrate [mitochondrion] + Isocitric Acid [cytosol] | several | - | SLC25A1 | 14598172
HMR_4957: Citratetransporter,mitochondrial | Citrate [mitochondrion] => Citrate [cytosol] | several | - | - | -
r2376: Mitochondrial Carrier (Mc) Tcdb:2.A.29.7.2 | Isocitric Acid [mitochondrion] + Oxalate [cytosol] <=> Isocitric Acid [cytosol] + Oxalate [mitochondrion] | several | - | SLC25A1 | 14598172, 16919238, 17173541, 18406340, 8132483
r2420: Mitochondrial Carrier (Mc) Tcdb:2.A.29.2.7 | Orthophosphate [mitochondrion] + Oxalate [cytosol] <=> Orthophosphate [cytosol] + Oxalate [mitochondrion] | several | - | SLC25A10 | 10585886, 14598172, 4424886, 4441366, 5099217, 8329439
SUCCt2m: Succinate Transport, Mitochondrial | Orthophosphate [mitochondrion] + Succinate [cytosol] <=> Orthophosphate [cytosol] + Succinate [mitochondrion] | several | - | SLC25A10 | 14598172
r0829: Mitochondrial Carrier (Mc) Tcdb:2.A.29.2.2 | Succinate [cytosol] + Sulfate [mitochondrion] <=> Sulfate [cytosol] + Succinate [mitochondrion] | several | - | SLC25A10 | 10585886, 14598172, 4424886, 4441366, 5099217, 8329439
MALSO4tm: Malate:Sulfate Antiport, Mitochondrial | (S)-Malate [cytosol] + Sulfate [mitochondrion] <=> (S)-Malate [mitochondrion] + Sulfate [cytosol] | several | - | SLC25A10 | 14598172, 4441366
MALSO3tm: Malate:Sulfite Antiport, Mitochondrial | Sulfite [mitochondrion] + (S)-Malate [cytosol] <=> Sulfite [cytosol] + (S)-Malate [mitochondrion] | several | - | SLC25A10 | 14598172, 4441366
MALtm: Malate Transport, Mitochondrial | Orthophosphate [mitochondrion] + (S)-Malate [cytosol] <=> Orthophosphate [cytosol] + (S)-Malate [mitochondrion] | several | - | SLC25A10 | 14598172
MALTSULtm: Malate:Thiosulfate Antiport, Mitochondrial | (S)-Malate [cytosol] + Thiosulfate [mitochondrion] <=> (S)-Malate [mitochondrion] + Thiosulfate [cytosol] | several | - | SLC25A10 | 14598172, 4441366